742766.3 (emmamglass/ProbioticsAndWomensHealth): Fructose and mannose metabolism
Organism: Dysgonomonas gadei ATCC BAA-286
18 reactions and 31 genes.
The model file names no subsystems; reactions are grouped by the subsystem or pathway that their identifiers have in BiGG, VMH, KEGG or MetaCyc, so a group may be only a fragment of its pathway.
Identifiers like dys:G7050_14720 are KEGG genes, often of other species, which seem to stand in for this genome's matching genes.

1. D-Fructose 1-phosphate D-glyceraldehyde-3-phosphate-lyase, EC 4.1.2.13
   D-fructose-1-phosphate <=> D-Glyceraldehyde + Glycerone-phosphate  (cytosol)
   Genes: dys:G7050_14720 or dys:G7050_13700 or nwr:E3U44_12535

2. L-Rhamnulose-1-phosphate lactaldehyde-lyase, EC 4.1.2.19
   L-Rhamnulose 1-phosphate <=> Glycerone-phosphate + L-Lactaldehyde  (cytosol)
   Genes: dys:G7050_00605

3. L-Fuculose-1-Phosphate Lactaldehyde-Lyase, EC 4.1.2.17
   L-Fuculose1-phosphate <=> Glycerone-phosphate + L-Lactaldehyde  (cytosol)
   Genes: tai:Taci_0324

4. Mannose-1-Phosphate Guanylyltransferase, EC 2.7.7.13
   D-Mannose1-phosphate + GTP => PPi + GDP-mannose  (cytosol)
   Genes: dys:G7050_05800 or ful:C4N20_04100

5. GDP-D-mannose 4,6-dehydratase, EC 4.2.1.47
   GDP-mannose => H2O + GDP-4-dehydro-D-rhamnose  (cytosol)
   Genes: hty:BN2458_PEG0800 or dys:G7050_03385

6. GDP-L-fucose synthase, EC 1.1.1.271
   GDP-4-dehydro-D-rhamnose + NADPH + H+ <=> GDP-L-fucose + NADP  (cytosol)
   Genes: dys:G7050_03380

7. L-Fucose Aldose-Ketose-Isomerase, EC 5.3.1.25, 5.3.1.3
   L-Fucose <=> L-Fuculose  (cytosol)
   Genes: psac:PSM36_0006 or dys:G7050_15055

8. D-Allose-6-Phosphate Aldose-Ketose-Isomerase, EC 5.3.1.-
   D-Allose 6-phosphate <=> Allulose 6-phosphate  (cytosol)
   Genes: dys:G7050_16260

9. beta-D-Fructan fructohydrolase, EC 3.2.1.80
   Levan + H2O <=> D-Fructose  (cytosol)
   Genes: marf:CJ739_2575 or shg:Sph21_4784 or ccyn:CGC48_02710 or pms:KNP414_01883

10. ATP:D-fructose 6-phosphotransferase, EC 2.7.1.1, 2.7.1.4
   ATP + D-Fructose <=> ADP + H+ + 6-O-phosphonato-beta-D-fructofuranose  (cytosol)
   Genes: bme:BMEI1779 or bxy:BXY_18040 or dys:G7050_17245

11. Diphosphate:Beta-D-Fructose-6-Phosphate 1-Phosphotransferase, EC 2.7.1.90
   PPi + 6-O-phosphonato-beta-D-fructofuranose <=> Phosphate + H+ + 1,6-di-O-phosphonato-beta-D-fructofuranose  (cytosol)
   Genes: dys:G7050_15990

12. D-mannose-6-phosphate aldose-ketose-isomerase, EC 5.3.1.8
   D-mannose-6-phosphate <=> 6-O-phosphonato-beta-D-fructofuranose  (cytosol)
   Genes: nev:NTE_02478 or dys:G7050_01975 or spoa:EQM13_13440

13. alpha-D-Glucose aldose-ketose-isomerase, EC 5.3.1.5
   ALPHA-D-GLUCOSE <=> D-Fructose  (cytosol)
   Genes: dys:G7050_09075

14. L-Rhamnose ketol-isomerase, EC 5.3.1.14
   alpha-L-Rhamnose <=> L-Rhamnulose  (cytosol)
   Genes: dys:G7050_00620

15. ATP:L-rhamnulose 1-phosphotransferase, EC 2.7.1.5
   L-Rhamnulose + ATP <=> L-Rhamnulose 1-phosphate + ADP + H+  (cytosol)
   Genes: ald:GFH31_11095 or dys:G7050_15045

16. ATP:D-mannose 6-phosphotransferase, EC 2.7.1.1, 2.7.1.7
   ATP + D-Mannose <=> ADP + H+ + D-mannose-6-phosphate  (cytosol)
   Genes: bxy:BXY_18040

17. D-Mannose 6-phosphate 1,6-phosphomutase, EC 5.4.2.8
   D-Mannose1-phosphate <=> D-mannose-6-phosphate  (cytosol)
   Genes: dys:G7050_04900

18. L-fucose:NAD+ 1-oxidoreductase, EC 1.1.1.122
   NAD + L-Fucose <=> L-Fucono-1,5-lactone + NADH + H+  (cytosol)
   Genes: kra:Krad_4195 or sof:NCTC11214_00914